Pathway: Caprolactam degradation - Pseudomonas sp. MRSN12121
KEGG pathway psem00930
Organism: Pseudomonas sp. MRSN12121 (Prokaryotes > Bacteria > other Gammaproteobacteria > Pseudomonas)
Derived from the reference map by orthology, which does not show that the pathway is active here.
Class: Metabolism > Xenobiotics biodegradation and metabolism

Reactions
- 5-Carboxy-2-pentenoyl-CoA => (3S)-3-Hydroxyadipyl-CoA. 5-Carboxy-2-pentenoyl-CoA + H2O <=> (3S)-3-Hydroxyadipyl-CoA (R06942, EC 4.2.1.17). Catalysed by enoyl-CoA hydratase: TO66_01850, TO66_14700, TO66_14980; 3-hydroxyacyl-CoA dehydrogenase / enoyl-CoA hydratase / 3-hydroxybutyryl-CoA epimerase: TO66_09215; 3-hydroxyacyl-CoA dehydrogenase / enoyl-CoA hydratase / 3-hydroxybutyryl-CoA epimerase / enoyl-CoA isomerase: fadB (TO66_09930).
- (3S)-3-Hydroxyadipyl-CoA => 3-Oxoadipyl-CoA. (3S)-3-Hydroxyadipyl-CoA + NAD+ <=> 3-Oxoadipyl-CoA + NADH + H+ (R06941, EC 1.1.1.35). Catalysed by 3-hydroxyacyl-CoA dehydrogenase / enoyl-CoA hydratase / 3-hydroxybutyryl-CoA epimerase: TO66_09215; 3-hydroxyacyl-CoA dehydrogenase / enoyl-CoA hydratase / 3-hydroxybutyryl-CoA epimerase / enoyl-CoA isomerase: fadB.
- Cyclohexyl isocyanide => N-Cyclohexylformamide. N-Cyclohexylformamide <=> Cyclohexyl isocyanide + H2O (R05771, EC 4.2.1.103). Catalysed by cyclohexyl-isocyanide hydratase: TO66_21510.
